Cardiolipin Biosynthesis CL(a-15:0/18:0/21:0/a-21:0) (SMP0239788)

Organism: Homo sapiens
Category: Metabolite Pathway / Metabolic

Summary:
Cardiolipin (CL) is an important component of the inner mitochondrial membrane where it constitutes about 20% of the total lipid composition. It is essential for the optimal function of numerous enzymes that are involved in mitochondrial energy metabolism (Wikipedia). Cardiolipin biosynthesis occurs mainly in the mitochondria, but there also exists an alternative synthesis route for CDP-diacylglycerol that takes place in the endoplasmic reticulum. This second route may supplement this pathway. All membrane-localized enzymes are coloured dark green in the image. First, dihydroxyacetone phosphate (or glycerone phosphate) from glycolysis is used by the cytosolic enzyme glycerol-3-phosphate dehydrogenase [NAD(+)] to synthesize sn-glycerol 3-phosphate. Second, the mitochondrial outer membrane enzyme glycerol-3-phosphate acyltransferase esterifies an acyl-group to the sn-1 position of sn-glycerol 3-phosphate to form 1-acyl-sn-glycerol 3-phosphate (lysophosphatidic acid or LPA). Third, the enzyme 1-acyl-sn-glycerol-3-phosphate acyltransferase converts LPA into phosphatidic acid (PA or 1,2-diacyl-sn-glycerol 3-phosphate) by esterifying an acyl-group to the sn-2 position of the glycerol backbone. PA is then transferred to the inner mitochondrial membrane to continue cardiolipin synthesis. Fourth, magnesium-dependent phosphatidate cytidylyltransferase catalyzes the conversion of PA into CDP-diacylglycerol. Fifth, CDP-diacylglycerol--glycerol-3-phosphate 3-phosphatidyltransferase synthesizes phosphatidylglycerophosphate (PGP). Sixth, phosphatidylglycerophosphatase and protein-tyrosine phosphatase dephosphorylates PGP to form phosphatidylglycerol (PG). Last, cardiolipin synthase catalyzes the synthesis of cardiolipin by transferring a phosphatidyl group from a second CDP-diacylglycerol to PG. It requires a divalent metal cation cofactor.

Reactions among these elements:
1. Dihydroxyacetone phosphate + NADH => Glycerol 3-phosphate + NAD; catalyst: Glycerol-3-phosphate dehydrogenase [NAD(+)], cytoplasmic (GPD1)

Proteins:
Glycerol-3-phosphate dehydrogenase [NAD(+)], cytoplasmic (GPD1, P21695); 1-Acyl-sn-glycerol-3-phosphate acyltransferase epsilon (AGPAT5, Q9NUQ2); Phosphatidate cytidylyltransferase 2 (CDS2, O95674); CDP-diacylglycerol--glycerol-3-phosphate 3-phosphatidyltransferase, mitochondrial (PGS1, Q32NB8); Phosphatidylglycerophosphatase and protein-tyrosine phosphatase 1 (PTPMT1, Q8WUK0); Cardiolipin synthase (CRLS1, Q9UJA2); Glycerol-3-phosphate acyltransferase

Genes in the diagram:
GPAM

Metabolites:
Anteisopentadecanoyl-CoA; Coenzyme A; Cytidine monophosphate; Cytidine triphosphate; Dihydroxyacetone phosphate; Glycerol 3-phosphate; Hydrogen Ion; NAD; NADH; PG(16:0/16:0); Phosphate; Pyrophosphate; Stearoyl-CoA; Water

References:
PMID 16678169, PMID 21173190, PMID 22409430, PMID 18238778, PMID 24549054, PMID 7772607, PMID 14702039, PMID 17974005